iMZ1055 (SophiaSantos/DesignOptimizationMicrobialCommunities): Reactions with no subsystem (part 1 of 3)
Organism: an organism or community that the file does not name
906 reactions.

1. RxnBME0771
   H2O + 2',3'-Cyclic GMP -> H+ + Guanosine 3'-phosphate  (cytosol)

2. RxnBME0772
   H2O + Guanosine 3'-phosphate -> Guanosine + Orthophosphate  (cytosol)

3. RxnBME0759
   D-Ribose 1-phosphate + Guanine <-> Guanosine + Orthophosphate  (cytosol)

4. RxnBME0837
   H2O + Guanosine -> Guanine + D-Ribose  (cytosol)

5. RxnBME0758
   Guanine + 5-Phospho-alpha-D-ribose 1-diphosphate <-> Diphosphate + GMP  (cytosol)

6. RxnBME0757
   ATP + GMP <-> GDP + ADP  (cytosol)

7. RxnBME0825
   GMP + H2O -> Guanosine + Orthophosphate  (cytosol)

8. BIOMASS
   0.05277 L-Tryptophan + 0.14372 L-Aspartate + 0.0022 glycerol teichoic acid (n=45), unlinked, glucose substituted + 0.00051 GMP + 0.00378 minor teichoic acid (acetylgalactosamine glucose phosphate, n=30) + 0.00439 glycerol teichoic acid (n=45), unlinked, unsubstituted + 0.18744 L-Arginine + 0.00023 Menaquinol 8 + 0.25287 L-Glutamate + 0.26204 L-Isoleucine + 0.39629 Glycine + 0.00025 CDP + 0.15603 L-Proline + 0.00036 10-Formyltetrahydrofolate + 0.00923 dGTP + 56.8905 ATP + 0.25287 L-Glutamine + 0.11005 L-Methionine + 0.00091 NADP+ + 0.29797 L-Valine + 1.2e-06 lipoteichoic acid (n=24), linked, D-alanine substituted + 0.0002 NADPH + 0.33635 L-Leucine + 0.18095 L-Threonine + 0.07935 L-Histidine + 56.82 H2O + 0.00099 CMP + 0.0992 Magnesium + 0.00061 Phosphatidylglycerol + 0.00284 glycerol teichoic acid (n=45), unlinked, D-ala substituted + 0.01443 dTTP + 0.20994 L-Serine + 2e-05 Phosphatidylserine + 0.31373 L-Lysine + 0.00452 AMP + 0.14372 L-Asparagine + 0.01443 dATP + 0.10761 L-Tyrosine + 0.00019 GDP + 0.0493 CTP + 0.01567 NAD+ + 0.12347 Peptidoglycan subunit + 0.05183 UTP + 0.05504 L-Cysteine + 0.00023 Phosphatidylethanolamine + 0.00923 dCTP + 0.07836 GTP + 0.00336 Fe3+ + 0.259158 L-Alanine + 0.00022 1,2-Diacyl-sn-glycerol + 3.9e-07 lipoteichoic acid (n=24), linked, N-acetyl-D-glucosamine + 0.3886 Potassium + 9.4e-07 lipoteichoic acid (n=24), linked, unsubstituted + 0.0312 Calcium + 1e-05 Cardiolipin + 0.17083 L-Phenylalanine + 4.4e-07 lipoteichoic acid (n=24), linked, glucose substituted -> 0.28628 Diphosphate + 56.82 H+ + 56.8058 Orthophosphate + 56.82 ADP  (cytosol)

9. RxnBME0760
   Deoxyguanosine + Orthophosphate <-> Guanine + 2-Deoxy-D-ribose 1-phosphate  (cytosol)

10. RxnBME0302
   2-Deoxy-D-ribose 5-phosphate <-> 2-Deoxy-D-ribose 1-phosphate  (cytosol)

11. RxnBME0746
   Orthophosphate + Deoxyadenosine <-> Adenine + 2-Deoxy-D-ribose 1-phosphate  (cytosol)

12. RxnBME0747
   Deoxyinosine + Orthophosphate <-> Hypoxanthine + 2-Deoxy-D-ribose 1-phosphate  (cytosol)

13. RxnBME0823
   Thymine + 2-Deoxy-D-ribose 1-phosphate <-> Thymidine + Orthophosphate  (cytosol)

14. RxnBME0819
   Thymidine + ATP -> H+ + ADP + dTMP  (cytosol)

15. RxnBME0818
   ATP + dTMP <-> dTDP + ADP  (cytosol)

16. RxnBME0820
   dTDP + ATP -> dTTP + ADP  (cytosol)

17. RxnBME0844
   Cytidine + dTTP -> dTDP + H+ + CMP  (cytosol)

18. RxnBME0849
   dTTP + Uridine -> dTDP + H+ + UDP-N-acetylmuramoyl-L-alanyl-D-glutamyl-meso-2,6-diaminopimeloyl-D-alanyl-D-alanine  (cytosol)

19. RxnBME0789
   ATP + Uridine <-> H+ + UDP-N-acetylmuramoyl-L-alanyl-D-glutamyl-meso-2,6-diaminopimeloyl-D-alanyl-D-alanine + ADP  (cytosol)

20. RxnBME0792
   Diphosphate + UDP-N-acetylmuramoyl-L-alanyl-D-glutamyl-meso-2,6-diaminopimeloyl-D-alanyl-D-alanine <-> Uracil + 5-Phospho-alpha-D-ribose 1-diphosphate  (cytosol)

21. RxnBME0787
   Orotate + 5-Phospho-alpha-D-ribose 1-diphosphate <-> Diphosphate + Orotidine 5'-phosphate  (cytosol)

22. RxnBME0788
   Orotidine 5'-phosphate + H+ -> CO2 + UDP-N-acetylmuramoyl-L-alanyl-D-glutamyl-meso-2,6-diaminopimeloyl-D-alanyl-D-alanine  (cytosol)

23. RxnBME0793
   ATP + UDP-N-acetylmuramoyl-L-alanyl-D-glutamyl-meso-2,6-diaminopimeloyl-D-alanyl-D-alanine <-> ADP + UDP  (cytosol)

24. RxnBME0834
   H2O + UDP-N-acetylmuramoyl-L-alanyl-D-glutamyl-meso-2,6-diaminopimeloyl-D-alanyl-D-alanine -> Orthophosphate + Uridine  (cytosol)

25. RxnBME0790
   GTP + Uridine -> H+ + GDP + UDP-N-acetylmuramoyl-L-alanyl-D-glutamyl-meso-2,6-diaminopimeloyl-D-alanyl-D-alanine  (cytosol)

26. RxnBME0791
   Uridine + ITP -> H+ + IDP + UDP-N-acetylmuramoyl-L-alanyl-D-glutamyl-meso-2,6-diaminopimeloyl-D-alanyl-D-alanine  (cytosol)

27. RxnBME0753
   IDP + ATP -> ADP + ITP  (cytosol)

28. RxnBME0752
   H2O + ITP -> Diphosphate + H+ + IMP  (cytosol)

29. RxnBME0732
   Hypoxanthine + 5-Phospho-alpha-D-ribose 1-diphosphate <-> Diphosphate + IMP  (cytosol)

30. RxnBME0736
   L-Aspartate + IMP + GTP -> GDP + 2 H+ + N6-(1,2-Dicarboxyethyl)-AMP + Orthophosphate  (cytosol)

31. RxnBME0737
   N6-(1,2-Dicarboxyethyl)-AMP -> AMP + Fumarate  (cytosol)

32. RxnBME0786
   Fumarate + (S)-Dihydroorotate <-> Orotate + Succinate  (cytosol)

33. RxnBME0530
   Succinyl-CoA + Acetoacetate <-> Acetoacetyl-CoA + Succinate  (cytosol)

34. RxnBME0528
   NAD+ + (S)-3-Hydroxybutanoyl-CoA <-> H+ + NADH + Acetoacetyl-CoA  (cytosol)

35. RxnBME0529
   CoA + Acetoacetyl-CoA <-> 2 Acetyl-CoA  (cytosol)

36. RxnBME0513
   3-Oxododecanoyl-CoA + CoA <-> Acetyl-CoA + Decanoyl-CoA  (cytosol)

37. RxnBME0517
   CoA + 3-Oxodecanoyl-CoA <-> Octanoyl-CoA + Acetyl-CoA  (cytosol)

38. RxnBME0525
   CoA + 3-Oxohexanoyl-CoA <-> Butanoyl-CoA + Acetyl-CoA  (cytosol)

39. RxnBME0521
   3-Oxooctanoyl-CoA + CoA <-> Acetyl-CoA + Hexanoyl-CoA  (cytosol)

40. RxnBME0509
   CoA + 3-Oxotetradecanoyl-CoA <-> Lauroyl-CoA + Acetyl-CoA  (cytosol)

41. RxnBME0505
   CoA + 3-Oxopalmitoyl-CoA <-> tetradecanoyl-CoA(C14:0 CoA) + Acetyl-CoA  (cytosol)

42. RxnBME0392
   Butanoyl-CoA + Acetate <-> Butanoic acid + Acetyl-CoA  (cytosol)

43. RxnBME0358
   alpha-D-Glucosamine 1-phosphate + Acetyl-CoA -> H+ + CoA + N-Acetyl-alpha-D-glucosamine 1-phosphate  (cytosol)

44. RxnBME0359
   UTP + H+ + N-Acetyl-alpha-D-glucosamine 1-phosphate -> Diphosphate + UDP-N-acetyl-D-glucosamine  (cytosol)

45. RxnBME0360
   UDP-N-acetyl-D-glucosamine + H2O -> H+ + N-Acetyl-D-mannosamine + UDP  (cytosol)

46. RxnBME0361
   UDP-N-acetyl-D-glucosamine -> UDP-N-acetyl-D-mannosamine  (cytosol)

47. RxnBME0362
   2 NAD+ + UDP-N-acetyl-D-mannosamine + H2O <-> UDP-N-acetyl-D-mannosaminouronate + 3 H+ + 2 NADH  (cytosol)

48. RxnBME0475
   UDP-N-acetyl-D-mannosamine + UDP-N-acetyl-D-glucosamine + 45 CDP-glycerol -> 46 H+ + 45 CMP + UDP-N-acetylmuramoyl-L-alanyl-D-glutamyl-meso-2,6-diaminopimeloyl-D-alanyl-D-alanine + glycerol teichoic acid (n=45), unlinked, unsubstituted + UDP  (cytosol)

49. RxnBME0476
   45 ATP + UDP-N-acetyl-D-mannosamine + 45 D-Alanine + UDP-N-acetyl-D-glucosamine + 45 H2O + 45 CDP-glycerol -> 45 AMP + 45 Diphosphate + 91 H+ + glycerol teichoic acid (n=45), unlinked, D-ala substituted + UDP-N-acetylmuramoyl-L-alanyl-D-glutamyl-meso-2,6-diaminopimeloyl-D-alanyl-D-alanine + 45 CMP + UDP  (cytosol)

50. RxnBME0477
   UDP-N-acetyl-D-mannosamine + UDP-N-acetyl-D-glucosamine + H2O + 45 UDP-glucose + 45 CDP-glycerol -> 91 H+ + glycerol teichoic acid (n=45), unlinked, glucose substituted + 45 CMP + UDP-N-acetylmuramoyl-L-alanyl-D-glutamyl-meso-2,6-diaminopimeloyl-D-alanyl-D-alanine + 46 UDP  (cytosol)

51. RxnBME0363
   UDP-N-acetyl-D-glucosamine + Phosphoenolpyruvate -> UDP-N-acetyl-3-(1-carboxyvinyl)-D-glucosamine + Orthophosphate  (cytosol)

52. RxnBME0364
   H+ + NADPH + UDP-N-acetyl-3-(1-carboxyvinyl)-D-glucosamine -> NADP+ + UDP-N-acetylmuramate  (cytosol)

53. RxnBME0465
   L-Alanine + ATP + UDP-N-acetylmuramate -> H+ + Orthophosphate + ADP + UDP-N-acetylmuramoyl-L-alanine  (cytosol)

54. RxnBME0466
   ATP + UDP-N-acetylmuramoyl-L-alanine + D-Glutamate -> H+ + UDP-N-acetylmuramoyl-L-alanyl-D-glutamate + Orthophosphate + ADP  (cytosol)

55. RxnBME0467
   ATP + UDP-N-acetylmuramoyl-L-alanyl-D-glutamate + meso-2,6-Diaminoheptanedioate -> H+ + Orthophosphate + ADP + UDP-N-acetylmuramoyl-L-alanyl-D-gamma-glutamyl-meso-2,6-diaminopimelate  (cytosol)

56. RxnBME0469
   ATP + D-Alanyl-D-alanine + UDP-N-acetylmuramoyl-L-alanyl-D-gamma-glutamyl-meso-2,6-diaminopimelate -> H+ + UDP-N-acetylmuramoyl-L-alanyl-D-glutamyl-6-carboxy-L-lysyl-D-alanyl-D-alanine + Orthophosphate + ADP  (cytosol)

57. RxnBME0470
   UDP-N-acetylmuramoyl-L-alanyl-D-glutamyl-6-carboxy-L-lysyl-D-alanyl-D-alanine + di-trans,poly-cis-Undecaprenyl phosphate -> Undecaprenyl-diphospho-N-acetylmuramoyl-L-alanyl-D-glutamyl-meso-2,6-diaminopimeloyl-D-alanyl-D-alanine + UDP-N-acetylmuramoyl-L-alanyl-D-glutamyl-meso-2,6-diaminopimeloyl-D-alanyl-D-alanine  (cytosol)

58. RxnBME0471
   Undecaprenyl-diphospho-N-acetylmuramoyl-L-alanyl-D-glutamyl-meso-2,6-diaminopimeloyl-D-alanyl-D-alanine + UDP-N-acetyl-D-glucosamine -> H+ + Undecaprenyl-diphospho-N-acetylmuramoyl-(N-acetylglucosamine)-L-alanyl-D-glutamyl-meso-2,6-diaminopimeloyl-D-alanyl-D-alanine + UDP  (cytosol)

59. RxnBME0472
   Undecaprenyl-diphospho-N-acetylmuramoyl-(N-acetylglucosamine)-L-alanyl-D-glutamyl-meso-2,6-diaminopimeloyl-D-alanyl-D-alanine -> di-trans,poly-cis-Undecaprenyl diphosphate + H+ + Peptidoglycan subunit  (cytosol)

60. RxnBME1089
   trans,trans-Farnesyl diphosphate + 8 Isopentenyl diphosphate <-> di-trans,poly-cis-Undecaprenyl diphosphate + 8 Diphosphate  (cytosol)

61. RxnBME0473
   di-trans,poly-cis-Undecaprenyl diphosphate + H2O -> H+ + Orthophosphate + di-trans,poly-cis-Undecaprenyl phosphate  (cytosol)

62. RxnBME0412
   UDP-N-acetyl-D-glucosamine -> UDP-N-acetyl-D-galactosamine  (cytosol)

63. RxnBME0478
   30 UDP-N-acetyl-D-galactosamine + 30 H2O + 30 UDP-glucose -> 60 H+ + 30 UDP-N-acetylmuramoyl-L-alanyl-D-glutamyl-meso-2,6-diaminopimeloyl-D-alanyl-D-alanine + minor teichoic acid (acetylgalactosamine glucose phosphate, n=30) + 30 UDP  (cytosol)

64. RxnBME0480
   diglucosyl-1,2 diacylglycerol + 2400 UDP-N-acetyl-D-glucosamine + 2400 CDP-glycerol -> 4800 H+ + lipoteichoic acid (n=24), linked, N-acetyl-D-glucosamine + 2400 CMP + 2400 UDP  (cytosol)

65. RxnBME0113
   H2O + Acetyl-CoA + 2,3,4,5-Tetrahydrodipicolinate -> CoA + N-Acetyl-L-2-amino-6-oxopimelate  (cytosol)

66. RxnBME0114
   N-Acetyl-L-2-amino-6-oxopimelate + L-Glutamate -> N6-Acetyl-LL-2,6-diaminoheptanedioate + 2-Oxoglutarate  (cytosol)

67. RxnBME0134
   L-Ornithine + 2-Oxoglutarate -> L-Glutamate 5-semialdehyde + L-Glutamate  (cytosol)

68. RxnBME0138
   L-Glutamate 5-semialdehyde <-> H+ + H2O + (S)-1-Pyrroline-5-carboxylate  (cytosol)

69. RxnBME0139
   NAD+ + 2 H2O + (S)-1-Pyrroline-5-carboxylate -> H+ + L-Glutamate + NADH  (cytosol)

70. RxnBME0135
   NAD+ + L-Glutamate 5-semialdehyde + H2O <-> 2 H+ + L-Glutamate + NADH  (cytosol)

71. RxnBME0136
   L-Glutamate + ATP -> L-Glutamyl 5-phosphate + ADP  (cytosol)

72. RxnBME0137
   L-Glutamyl 5-phosphate + H+ + NADPH -> NADP+ + L-Glutamate 5-semialdehyde + Orthophosphate  (cytosol)

73. RxnBME0120
   L-Glutamate + Acetyl-CoA -> H+ + CoA + N-Acetyl-L-glutamate  (cytosol)

74. RxnBME0121
   ATP + N-Acetyl-L-glutamate -> N-Acetyl-L-glutamate 5-phosphate + ADP  (cytosol)

75. RxnBME0122
   H+ + N-Acetyl-L-glutamate 5-phosphate + NADPH -> NADP+ + Orthophosphate + N-Acetyl-L-glutamate 5-semialdehyde  (cytosol)

76. RxnBME0123
   L-Glutamate + N-Acetyl-L-glutamate 5-semialdehyde <-> N-Acetylornithine + 2-Oxoglutarate  (cytosol)

77. RxnBME0124
   H2O + N-Acetylornithine <-> L-Ornithine + Acetate  (cytosol)

78. RxnBME0116
   H2O + N6-Acetyl-LL-2,6-diaminoheptanedioate <-> LL-2,6-Diaminoheptanedioate + Acetate  (cytosol)

79. RxnBME0117
   LL-2,6-Diaminoheptanedioate <-> meso-2,6-Diaminoheptanedioate  (cytosol)

80. RxnBME0118
   H+ + meso-2,6-Diaminoheptanedioate -> CO2 + L-Lysine  (cytosol)

81. RxnBME0119
   L-Lysine <-> (3S)-3,6-Diaminohexanoate  (cytosol)

82. RxnBME0373
   Acetate + ATP <-> ADP + Acetyl phosphate  (cytosol)

83. RxnBME0372
   Orthophosphate + Acetyl-CoA <-> CoA + Acetyl phosphate  (cytosol)

84. RxnBME0374
   H2O + Acetyl phosphate -> H+ + Acetate + Orthophosphate  (cytosol)

85. RxnBME1070
   6-O-acetyl-beta-D-glucose + H2O <-> D-Glucose + H+ + Acetate  (cytosol)

86. RxnBME0426
   Acetate + Acetoacetyl-CoA -> Acetoacetate + Acetyl-CoA  (cytosol)

87. RxnBME0532
   H+ + NADH + Acetoacetate <-> NAD+ + (R)-3-Hydroxybutanoate  (cytosol)

88. RxnBME0427
   H+ + CoA + ATP + Acetoacetate -> AMP + Diphosphate + Acetoacetyl-CoA  (cytosol)

89. RxnBME0384
   H+ + NADPH + Acetoacetyl-CoA -> NADP+ + (R)-3-Hydroxybutanoyl-CoA  (cytosol)

90. RxnBME0396
   3 (R)-3-Hydroxybutanoyl-CoA <-> 3 CoA + Poly-beta-hydroxybutyrate  (cytosol)

91. RxnBME0395
   H+ + NADPH + Acetoacetyl-CoA -> NADP+ + (S)-3-Hydroxybutanoyl-CoA  (cytosol)

92. RxnBME0527
   Crotonoyl-CoA + H2O <-> (S)-3-Hydroxybutanoyl-CoA  (cytosol)

93. RxnBME0368
   H2O + Acetyl-CoA + Glyoxylate -> (S)-Malate + H+ + CoA  (cytosol)

94. RxnBME0367
   (S)-Malate + NAD+ -> Pyruvate + NADH + CO2  (cytosol)

95. RxnBME0378
   Pyruvate + Glyoxylate <-> 4-Hydroxy-2-oxoglutarate  (cytosol)

96. RxnBME0111
   L-Aspartate 4-semialdehyde + Pyruvate -> H+ + L-2,3-Dihydrodipicolinate + 2 H2O  (cytosol)

97. RxnBME0112
   H+ + L-2,3-Dihydrodipicolinate + NADPH -> NADP+ + 2,3,4,5-Tetrahydrodipicolinate  (cytosol)

98. RxnBME0198
   NAD+ + L-2,3-Dihydrodipicolinate -> H+ + NADH + Dipicolinate  (cytosol)

99. RxnBME0371
   H+ + Pyruvate + O2 + Orthophosphate -> H2O2 + CO2 + Acetyl phosphate  (cytosol)

100. RxnBME0370
   Pyruvate + ATP + H2O -> AMP + 2 H+ + Orthophosphate + Phosphoenolpyruvate  (cytosol)

101. RxnBME0369
   H2O + CO2 + Phosphoenolpyruvate -> H+ + Oxaloacetate + Orthophosphate  (cytosol)

102. RxnBME0151
   L-erythro-4-Hydroxyglutamate + Oxaloacetate -> D-4-Hydroxy-2-oxoglutarate + D-Aspartate  (cytosol)

103. RxnBME0152
   D-4-Hydroxy-2-oxoglutarate -> Pyruvate + Glyoxylate  (cytosol)

104. RxnBME0424
   H+ + NADH + Glyoxylate <-> NAD+ + Glycolate  (cytosol)

105. RxnBME0379
   O2 + Glycolate -> H2O2 + Glyoxylate  (cytosol)

106. RxnBME0425
   H+ + 2 Glyoxylate -> CO2 + 2-Hydroxy-3-oxopropanoate  (cytosol)

107. RxnBME0413
   NAD+ + D-Glycerate <-> H+ + NADH + 2-Hydroxy-3-oxopropanoate  (cytosol)

108. RxnBME0414
   NADP+ + D-Glycerate <-> H+ + NADPH + 2-Hydroxy-3-oxopropanoate  (cytosol)

109. RxnBME0207
   L-Alanine + Glyoxylate -> Pyruvate + Glycine  (cytosol)

110. RxnBME0719
   ATP + 5-Phosphoribosylamine + Glycine <-> H+ + Orthophosphate + ADP + 5'-Phosphoribosylglycinamide  (cytosol)

111. RxnBME0720
   10-Formyltetrahydrofolate + 5'-Phosphoribosylglycinamide <-> H+ + 5'-Phosphoribosyl-N-formylglycinamide + Tetrahydrofolate  (cytosol)

112. RxnBME0721
   ATP + H2O + 5'-Phosphoribosyl-N-formylglycinamide + L-Glutamine -> 2-(Formamido)-N1-(5'-phosphoribosyl)acetamidine + H+ + L-Glutamate + Orthophosphate + ADP  (cytosol)

113. RxnBME0722
   2-(Formamido)-N1-(5'-phosphoribosyl)acetamidine + ATP -> H+ + Aminoimidazole ribotide + Orthophosphate + ADP  (cytosol)

114. RxnBME0723
   ATP + Aminoimidazole ribotide + H2O + CO2 -> 3 H+ + Orthophosphate + ADP + 1-(5-Phospho-D-ribosyl)-5-amino-4-imidazolecarboxylate  (cytosol)

115. RxnBME0724
   L-Aspartate + ATP + 1-(5-Phospho-D-ribosyl)-5-amino-4-imidazolecarboxylate <-> H+ + Orthophosphate + 1-(5'-Phosphoribosyl)-5-amino-4-(N-succinocarboxamide)-imidazole + ADP  (cytosol)

116. RxnBME0725
   1-(5'-Phosphoribosyl)-5-amino-4-(N-succinocarboxamide)-imidazole <-> Fumarate + 1-(5'-Phosphoribosyl)-5-amino-4-imidazolecarboxamide  (cytosol)

117. RxnBME0726
   Diphosphate + 1-(5'-Phosphoribosyl)-5-amino-4-imidazolecarboxamide <-> 5-Amino-4-imidazolecarboxyamide + 5-Phospho-alpha-D-ribose 1-diphosphate  (cytosol)

118. RxnBME0755
   Xanthine + 5-Phospho-alpha-D-ribose 1-diphosphate -> Diphosphate + Xanthosine 5'-phosphate  (cytosol)

119. RxnBME0731
   ATP + Xanthosine 5'-phosphate + H2O + L-Glutamine -> AMP + Diphosphate + 2 H+ + L-Glutamate + GMP  (cytosol)

120. RxnBME0125
   L-Glutamate + N-Acetylornithine <-> L-Ornithine + N-Acetyl-L-glutamate  (cytosol)

121. RxnBME0126
   L-Ornithine + Carbamoyl phosphate <-> H+ + L-Citrulline + Orthophosphate  (cytosol)

122. RxnBME0127
   L-Aspartate + L-Citrulline + ATP -> AMP + Diphosphate + N-(L-Arginino)succinate + H+  (cytosol)

123. RxnBME0128
   N-(L-Arginino)succinate <-> Fumarate + L-Arginine  (cytosol)

124. RxnBME0129
   L-Arginine + H2O -> L-Ornithine + Urea  (cytosol)

125. RxnBME0214
   L-Ornithine + H+ -> CO2 + Putrescine  (cytosol)

126. RxnBME0153
   Putrescine + 2-Oxoglutarate -> L-Glutamate + 4-Aminobutanal  (cytosol)

127. RxnBME0144
   NAD+ + 4-Aminobutanal + H2O <-> 2 H+ + NADH + 4-Aminobutanoate  (cytosol)

128. RxnBME0009
   2-Oxoglutarate + 4-Aminobutanoate <-> L-Glutamate + Succinate semialdehyde  (cytosol)

129. RxnBME0110
   (S)-Methylmalonate semialdehyde + L-Glutamate <-> L-3-Amino-isobutanoate + 2-Oxoglutarate  (cytosol)

130. RxnBME0145
   L-Proline + 2-Oxoglutarate + O2 -> trans-4-Hydroxy-L-proline + CO2 + Succinate  (cytosol)

131. RxnBME0283
   CoA + ATP + Succinate <-> Succinyl-CoA + Orthophosphate + ADP  (cytosol)

132. RxnBME0109
   (R)-Methylmalonyl-CoA <-> Succinyl-CoA  (cytosol)

133. RxnBME1097
   Succinyl-CoA + Acetyl-CoA <-> CoA + 3-oxoadipyl-CoA  (cytosol)

134. RxnBME1105
   3-oxoadipate + Succinyl-CoA -> 3-oxoadipyl-CoA + Succinate  (cytosol)

135. RxnBME0284
   FAD + Succinate <-> Fumarate + FADH2  (cytosol)

136. RxnBME0285
   Fumarate + H2O <-> (S)-Malate  (cytosol)

137. RxnBME0442
   (S)-Malate + FAD -> FADH2 + Oxaloacetate  (cytosol)

138. RxnBME0006
   L-Aspartate + 2-Oxoglutarate <-> Oxaloacetate + L-Glutamate  (cytosol)

139. RxnBME0184
   L-Glutamate + Phenylpyruvate <-> 2-Oxoglutarate + L-Phenylalanine  (cytosol)

140. RxnBME0150
   L-erythro-4-Hydroxyglutamate + 2-Oxoglutarate -> L-Glutamate + D-4-Hydroxy-2-oxoglutarate  (cytosol)

141. RxnBME0186
   L-Glutamate + 3-(4-Hydroxyphenyl)pyruvate <-> L-Tyrosine + 2-Oxoglutarate  (cytosol)

142. RxnBME0187
   Phenylpyruvate + D-Glutamate <-> D-Phenylalanine + 2-Oxoglutarate  (cytosol)

143. RxnBME0188
   D-Phenylalanine + NAD+ + H2O -> Ammonia + H+ + NADH + Phenylpyruvate  (cytosol)

144. RxnBME0189
   H+ + Phenylpyruvate -> Phenylacetaldehyde + CO2  (cytosol)

145. RxnBME0190
   NAD+ + Phenylacetaldehyde + H2O -> Phenylacetic acid + 2 H+ + NADH  (cytosol)

146. RxnBME0163
   3-(Imidazol-4-yl)-2-oxopropyl phosphate + L-Glutamate <-> L-Histidinol phosphate + 2-Oxoglutarate  (cytosol)

147. RxnBME0013
   H+ + NADPH + 2-Oxoglutarate + L-Glutamine -> NADP+ + 2 L-Glutamate  (cytosol)

148. RxnBME0632
   L-Glutamate + ATP + Tetrahydrofolyl-[Glu](2) <-> Tetrahydrofolyl-[Glu](3) + Orthophosphate + ADP  (cytosol)

149. RxnBME0631
   2 H+ + L-Glutamate + ATP + Tetrahydrofolate -> Orthophosphate + ADP + Tetrahydrofolyl-[Glu](2)  (cytosol)

150. RxnBME0643
   tRNA(Glu) + L-Glutamate + ATP -> AMP + Diphosphate + L-Glutamyl-tRNA(Glu)  (cytosol)

151. RxnBME0644
   H+ + L-Glutamyl-tRNA(Glu) + NADPH -> (S)-4-Amino-5-oxopentanoate + NADP+ + tRNA(Glu)  (cytosol)

152. RxnBME0645
   (S)-4-Amino-5-oxopentanoate -> 5-Aminolevulinate  (cytosol)

153. RxnBME0646
   2 5-Aminolevulinate -> H+ + 2 H2O + Porphobilinogen  (cytosol)

154. RxnBME0647
   H2O + 4 Porphobilinogen -> Hydroxymethylbilane + 4 Ammonia  (cytosol)

155. RxnBME0650
   Hydroxymethylbilane -> Uroporphyrinogen III + H2O  (cytosol)

156. RxnBME0651
   4 H+ + Uroporphyrinogen III -> 4 CO2 + Coproporphyrinogen III  (cytosol)

157. RxnBME0652
   2 S-Adenosyl-L-methionine + Coproporphyrinogen III -> Protoporphyrinogen IX + 2 5'-Deoxyadenosine + 2 CO2 + 2 L-Methionine  (cytosol)

158. RxnBME0614
   octanoyl-[acyl-carrier protein] + 2 S-Adenosyl-L-methionine + 2 Sulfur donor <-> 4 H+ + 2 5'-Deoxyadenosine + 2 L-Methionine + Lipoyl-[acp]  (cytosol)

159. RxnBME0196
   thioredoxin disulfide + H2O + L-Methionine <-> L-methionine S-oxide + thioredoxin dithiol  (cytosol)

160. RxnBME0763
   GDP + thioredoxin dithiol -> thioredoxin disulfide + H2O + dGDP  (cytosol)

161. RxnBME0764
   ATP + dGDP -> dGTP + ADP  (cytosol)

162. RxnBME0766
   dGTP + H2O -> Diphosphate + dGMP + H+  (cytosol)

163. RxnBME0765
   Deoxyguanosine + ATP <-> dGMP + H+ + ADP  (cytosol)

164. RxnBME0826
   dGMP + H2O -> Deoxyguanosine + Orthophosphate  (cytosol)

165. RxnBME0843
   Cytidine + dGTP -> H+ + CMP + dGDP  (cytosol)

166. RxnBME0848
   dGTP + Uridine -> H+ + UDP-N-acetylmuramoyl-L-alanyl-D-glutamyl-meso-2,6-diaminopimeloyl-D-alanyl-D-alanine + dGDP  (cytosol)

167. RxnBME0809
   H+ + thioredoxin disulfide + NADPH -> NADP+ + thioredoxin dithiol  (cytosol)

168. RxnBME0817
   thioredoxin dithiol + UDP -> thioredoxin disulfide + H2O + dUDP  (cytosol)

169. RxnBME0816
   ATP + dUDP -> dUTP + ADP  (cytosol)

170. RxnBME0851
   dUTP + Uridine -> H+ + UDP-N-acetylmuramoyl-L-alanyl-D-glutamyl-meso-2,6-diaminopimeloyl-D-alanyl-D-alanine + dUDP  (cytosol)

171. RxnBME0815
   ATP + dUMP <-> dUDP + ADP  (cytosol)

172. RxnBME0836
   dUTP + H2O -> Diphosphate + H+ + dUMP  (cytosol)

173. RxnBME0636
   dUMP + 5,10-Methylenetetrahydrofolate <-> Dihydrofolate + dTMP  (cytosol)

174. RxnBME0630
   H+ + NADPH + Dihydrofolate <-> NADP+ + Tetrahydrofolate  (cytosol)

175. RxnBME0638
   Formate + ATP + Tetrahydrofolate -> 10-Formyltetrahydrofolate + Orthophosphate + ADP  (cytosol)

176. RxnBME0727
   1-(5'-Phosphoribosyl)-5-amino-4-imidazolecarboxamide + 10-Formyltetrahydrofolate -> 1-(5'-Phosphoribosyl)-5-formamido-4-imidazolecarboxamide + Tetrahydrofolate  (cytosol)

177. RxnBME0728
   1-(5'-Phosphoribosyl)-5-formamido-4-imidazolecarboxamide <-> H2O + IMP  (cytosol)

178. RxnBME0729
   NAD+ + H2O + IMP -> H+ + Xanthosine 5'-phosphate + NADH  (cytosol)

179. RxnBME0730
   Ammonia + ATP + Xanthosine 5'-phosphate -> AMP + Diphosphate + 2 H+ + GMP  (cytosol)

180. RxnBME0824
   Xanthosine 5'-phosphate + H2O -> Xanthosine + Orthophosphate  (cytosol)

181. RxnBME0756
   Xanthosine + H2O -> Xanthine + D-Ribose  (cytosol)

182. RxnBME0301
   ATP + D-Ribose -> D-Ribose 5-phosphate + H+ + ADP  (cytosol)

183. RxnBME0299
   D-Ribose 5-phosphate <-> D-Ribose 1-phosphate  (cytosol)

184. RxnBME0709
   H+ + Nicotinate + D-Ribose 1-phosphate <-> Nicotinate D-ribonucleoside + Orthophosphate  (cytosol)

185. RxnBME0733
   Hypoxanthine + D-Ribose 1-phosphate <-> Inosine + Orthophosphate  (cytosol)

186. RxnBME0734
   Inosine + H2O -> Hypoxanthine + D-Ribose  (cytosol)

187. RxnBME0773
   NAD+ + Hypoxanthine + H2O -> Xanthine + H+ + NADH  (cytosol)

188. RxnBME0774
   Xanthine + NAD+ + H2O <-> H+ + Urate + NADH  (cytosol)

189. RxnBME0777
   Urate + H2O + O2 -> 5-Hydroxyisourate + H2O2  (cytosol)

190. RxnBME0778
   5-Hydroxyisourate + H2O -> H+ + 5-Hydroxy-2-oxo-4-ureido-2,5-dihydro-1H-imidazole-5-carboxylate  (cytosol)

191. RxnBME0779
   5-Hydroxy-2-oxo-4-ureido-2,5-dihydro-1H-imidazole-5-carboxylate -> Allantoin + CO2  (cytosol)

192. RxnBME0780
   Allantoin + H2O <-> Allantoate  (cytosol)

193. RxnBME0775
   Allantoate + H2O -> Urea + ureidoglycolate  (cytosol)

194. RxnBME0776
   ureidoglycolate -> Urea + Glyoxylate  (cytosol)

195. RxnBME0782
   2 H+ + Urea + H2O -> 2 Ammonia + CO2  (cytosol)

196. RxnBME0132
   ATP + Urea + HCO3- <-> H+ + Orthophosphate + ADP + Urea-1-carboxylate  (cytosol)

197. RxnBME0133
   3 H+ + H2O + Urea-1-carboxylate -> 2 Ammonia + 2 CO2  (cytosol)

198. RxnBME0155
   Urea + Putrescine <-> H2O + Agmatine  (cytosol)

199. RxnBME0781
   2 H+ + Allantoate + H2O -> Ureidoglycine + Ammonia + CO2  (cytosol)

200. RxnBME1068
   5-Hydroxyisourate + H2O -> H+ + (R)(-)-Allantoin + CO2  (cytosol)

201. RxnBME0735
   Xanthosine + Orthophosphate <-> Xanthine + D-Ribose 1-phosphate  (cytosol)

202. RxnBME0742
   Orthophosphate + Adenosine <-> Adenine + D-Ribose 1-phosphate  (cytosol)

203. RxnBME0744
   H+ + Adenine + H2O -> Ammonia + Hypoxanthine  (cytosol)

204. RxnBME0745
   Adenine + 5-Phospho-alpha-D-ribose 1-diphosphate <-> AMP + Diphosphate  (cytosol)

205. RxnBME0591
   N-Ribosylnicotinamide + Orthophosphate <-> H+ + Nicotinamide + D-Ribose 1-phosphate  (cytosol)

206. RxnBME0592
   Nicotinamide + H2O -> Ammonia + Nicotinate  (cytosol)

207. RxnBME0593
   H+ + Nicotinate + 5-Phospho-alpha-D-ribose 1-diphosphate -> Diphosphate + Nicotinate D-ribonucleotide  (cytosol)

208. RxnBME0586
   Nicotinate D-ribonucleotide + H+ + ATP -> Diphosphate + Deamino-NAD+  (cytosol)

209. RxnBME0587
   Ammonia + ATP + Deamino-NAD+ -> AMP + Diphosphate + H+ + NAD+  (cytosol)

210. RxnBME0694
   Nicotinate D-ribonucleotide + Dimethylbenzimidazole -> H+ + Nicotinate + alpha-ribazole 5'-phosphate  (cytosol)

211. RxnBME0695
   alpha-ribazole 5'-phosphate + H2O -> alpha-Ribazole + Orthophosphate  (cytosol)

212. RxnBME0696
   alpha-Ribazole + adenosine-GDP-cobinamide -> H+ + GMP + Cobamide coenzyme  (cytosol)

213. RxnBME0800
   Cytosine + D-Ribose 1-phosphate -> Cytidine + Orthophosphate  (cytosol)

214. RxnBME0797
   Cytidine + ATP -> H+ + CMP + ADP  (cytosol)

215. RxnBME0798
   Cytidine + GTP -> H+ + GDP + CMP  (cytosol)

216. RxnBME0799
   Cytidine + ITP -> H+ + IDP + CMP  (cytosol)

217. RxnBME0795
   H+ + Cytidine + H2O -> Ammonia + Uridine  (cytosol)

218. RxnBME0850
   dCTP + Uridine -> dCDP + H+ + UDP-N-acetylmuramoyl-L-alanyl-D-glutamyl-meso-2,6-diaminopimeloyl-D-alanyl-D-alanine  (cytosol)

219. RxnBME0810
   dCDP + ATP -> dCTP + ADP  (cytosol)

220. RxnBME0840
   H+ + H2O + dCTP -> Ammonia + dUTP  (cytosol)

221. RxnBME0842
   dUTP + Cytidine -> H+ + CMP + dUDP  (cytosol)

222. RxnBME0845
   Cytidine + dCTP -> dCDP + H+ + CMP  (cytosol)

223. RxnBME0811
   ATP + dCMP <-> dCDP + ADP  (cytosol)

224. RxnBME0846
   dATP + Uridine -> H+ + UDP-N-acetylmuramoyl-L-alanyl-D-glutamyl-meso-2,6-diaminopimeloyl-D-alanyl-D-alanine + dADP  (cytosol)

225. RxnBME0750
   ATP + dADP -> dATP + ADP  (cytosol)

226. RxnBME0839
   dATP + Cytidine -> H+ + CMP + dADP  (cytosol)

227. RxnBME0749
   ATP + dAMP <-> dADP + ADP  (cytosol)

228. RxnBME0847
   UTP + Uridine -> H+ + UDP-N-acetylmuramoyl-L-alanyl-D-glutamyl-meso-2,6-diaminopimeloyl-D-alanyl-D-alanine + UDP  (cytosol)

229. RxnBME0841
   UTP + Cytidine -> H+ + CMP + UDP  (cytosol)

230. RxnBME0294
   D-Ribose 5-phosphate + D-Xylulose 5-phosphate <-> Sedoheptulose 7-phosphate + D-Glyceraldehyde 3-phosphate  (cytosol)

231. RxnBME0300
   2-Deoxy-D-ribose 5-phosphate <-> Acetaldehyde + D-Glyceraldehyde 3-phosphate  (cytosol)

232. RxnBME1067
   S-Adenosyl-L-methionine + H2O + Cobalt-precorrin 5 <-> 2 H+ + Acetaldehyde + Cobalt-precorrin 6 + S-Adenosyl-L-homocysteine  (cytosol)

233. RxnBME0406
   Acetaldehyde + NAD+ + H2O -> 2 H+ + Acetate + NADH  (cytosol)

234. RxnBME0275
   H+ + CoA + Acetate + ATP -> AMP + Diphosphate + Acetyl-CoA  (cytosol)

235. RxnBME0100
   CoA + 2-Methylacetoacetyl-CoA <-> Propanoyl-CoA + Acetyl-CoA  (cytosol)

236. RxnBME1058
   Maltose + Acetyl-CoA -> CoA + Acetyl-maltose  (cytosol)

237. RxnBME0156
   Acetyl-CoA + Spermidine -> H+ + CoA + N-Acetylspermidine  (cytosol)

238. RxnBME0033
   Glycine + Acetyl-CoA <-> CoA + L-2-Amino-3-oxobutanoic acid  (cytosol)

239. RxnBME0483
   ATP + HCO3- + Acetyl-CoA -> H+ + Malonyl-CoA + Orthophosphate + ADP  (cytosol)

240. RxnBME0485
   Malonyl-CoA + Acyl-carrier protein <-> CoA + Malonyl-[ACP]  (cytosol)

241. RxnBME0607
   S-Adenosyl-L-methionine + Malonyl-[ACP] <-> S-Adenosyl-L-homocysteine + Malonyl-[acyl-carrier protein] methyl ester  (cytosol)

242. RxnBME0494
   3 H+ + 2 NADPH + Malonyl-[ACP] + Malonyl-[acyl-carrier protein] methyl ester -> 2 NADP+ + H2O + CO2 + Glutaryl-[acyl-carrier protein] methyl ester + Acyl-carrier protein  (cytosol)

243. RxnBME0500
   Pentadecanoyl-[acp] + CoA <-> Acyl-carrier protein + pentadecanoyl-CoA(anteiso-C15:0 CoA)  (cytosol)

244. RxnBME0501
   CoA + Heptadecanoyl-[acp] <-> heptadecanoyl-CoA(anteiso-C17:0 CoA) + Acyl-carrier protein  (cytosol)

245. RxnBME0557
   H2O + Acyl-carrier protein -> apoprotein + H+ + Pantetheine 4'-phosphate  (cytosol)

246. RxnBME0556
   apoprotein + CoA -> H+ + Adenosine 3',5'-bisphosphate + Acyl-carrier protein  (cytosol)

247. RxnBME0497
   Hexadecanoyl-[acp] + CoA <-> palmitoyl-CoA(n-C16:0 CoA) + Acyl-carrier protein  (cytosol)

248. RxnBME0498
   CoA + IsoC160ACP <-> Iso-C16:0 CoA + Acyl-carrier protein  (cytosol)

249. RxnBME0499
   Tetradecanoyl-[acp] + CoA <-> tetradecanoyl-CoA(C14:0 CoA) + Acyl-carrier protein  (cytosol)

250. RxnBME0484
   Acetyl-CoA + Acyl-carrier protein -> CoA + Acetyl-[ACP]  (cytosol)

251. RxnBME0489
   18 H+ + 12 NADPH + Acetyl-[ACP] + 6 Malonyl-[ACP] -> Tetradecanoyl-[acp] + 12 NADP+ + 6 H2O + 6 CO2 + 6 Acyl-carrier protein  (cytosol)

252. RxnBME0486
   Propanoyl-CoA + Acyl-carrier protein <-> CoA + Propanoyl-ACP  (cytosol)

253. RxnBME0492
   18 H+ + 12 NADPH + 6 Malonyl-[ACP] + Propanoyl-ACP -> 12 NADP+ + Pentadecanoyl-[acp] + 6 H2O + 6 CO2 + 6 Acyl-carrier protein  (cytosol)

254. RxnBME0539
   5 Tetradecanoyl-[acp] + 15 Hexadecanoyl-[acp] + 73 Pentadecanoyl-[acp] + 5 Heptadecanoyl-[acp] + 2 IsoC160ACP + 100 sn-Glycerol 3-phosphate -> 1-Acyl-sn-glycerol 3-phsophate + 100 Acyl-carrier protein  (cytosol)

255. RxnBME0540
   5 Tetradecanoyl-[acp] + 1-Acyl-sn-glycerol 3-phsophate + 15 Hexadecanoyl-[acp] + 73 Pentadecanoyl-[acp] + 5 Heptadecanoyl-[acp] + 2 IsoC160ACP -> 1,2-diacyl-sn-glycerol 3-phosphate + 100 Acyl-carrier protein  (cytosol)

256. RxnBME0542
   1,2-diacyl-sn-glycerol 3-phosphate + 100 H+ + 100 CTP -> CDP-diacylglycerol + 100 Diphosphate  (cytosol)

257. RxnBME0546
   CDP-diacylglycerol + Phosphatidylglycerol -> 100 CMP + Cardiolipin  (cytosol)

258. RxnBME0547
   CDP-diacylglycerol + 100 L-Serine -> 100 CMP + Phosphatidylserine  (cytosol)

259. RxnBME0548
   Phosphatidylserine -> Phosphatidylethanolamine + 100 CO2  (cytosol)

260. RxnBME0549
   100 S-Adenosyl-L-methionine + Phosphatidylethanolamine -> Phosphatidyl-N-methylethanolamine + 100 S-Adenosyl-L-homocysteine  (cytosol)

261. RxnBME0550
   100 S-Adenosyl-L-methionine + Phosphatidyl-N-methylethanolamine -> Phosphatidyl-N-dimethylethanolamine + 100 S-Adenosyl-L-homocysteine  (cytosol)

262. RxnBME0056
   H2O + S-Adenosyl-L-homocysteine -> Adenine + S-Ribosyl-L-homocysteine  (cytosol)

263. RxnBME0057
   S-Ribosyl-L-homocysteine -> (4S)-4,5-Dihydroxypentan-2,3-dione + L-Homocysteine  (cytosol)

264. RxnBME0635
   L-Homocysteine + 5-Methyltetrahydrofolate -> Tetrahydrofolate + L-Methionine  (cytosol)

265. RxnBME0197
   H2O2 + L-Methionine -> L-methionine R-oxide + H2O  (cytosol)

266. RxnBME0255
   Gly-Met + H2O <-> Glycine + L-Methionine  (cytosol)

267. RxnBME0564
   Glycine -> 3 H+ + Iminoglycine  (cytosol)

268. RxnBME1063
   NAD+ + H2O + Glycine -> Ammonia + H+ + NADH + Glyoxylate  (cytosol)

269. RxnBME0194
   H2O + O2 + Glycine -> Ammonia + H2O2 + Glyoxylate  (cytosol)

270. RxnBME0254
   Gly-Leu + H2O <-> L-Leucine + Glycine  (cytosol)

271. RxnBME0256
   H2O + Gly-Phe <-> Glycine + L-Phenylalanine  (cytosol)

272. RxnBME0257
   H2O + L-alanylglycine <-> L-Alanine + Glycine  (cytosol)

273. RxnBME0610
   L-Alanine + H+ + Pimeloyl-CoA -> CoA + CO2 + 8-Amino-7-oxononanoate  (cytosol)

274. RxnBME0611
   S-Adenosyl-L-methionine + 8-Amino-7-oxononanoate <-> S-Adenosyl-4-methylthio-2-oxobutanoate + 7,8-Diaminononanoate  (cytosol)

275. RxnBME0612
   ATP + 7,8-Diaminononanoate + CO2 -> 3 H+ + Dethiobiotin + Orthophosphate + ADP  (cytosol)

276. RxnBME0613
   S-Adenosyl-L-methionine + Dethiobiotin + Sulfur -> H+ + 5'-Deoxyadenosine + Biotin + L-Methionine  (cytosol)

277. RxnBME0206
   met-L-ala-L + H2O <-> L-Alanine + L-Methionine  (cytosol)

278. RxnBME0609
   L-Alanine + Pimeloyl-[acyl-carrier protein] -> CO2 + Acyl-carrier protein + 8-Amino-7-oxononanoate  (cytosol)